Glycine, serine and threonine metabolism in Lacticaseibacillus paracasei subsp. paracasei Lpp74
Subsystem of Lactobacillus paracasei subsp. paracasei Lpp74 (Tjmoutinho/Lactobacillus), a genome-scale metabolic model of Lacticaseibacillus paracasei subsp. paracasei Lpp74. It holds 21 reactions and 24 genes.
The model file names no subsystems; reactions are grouped by the subsystem or pathway that their identifiers have in BiGG, VMH, KEGG or MetaCyc, so a group may be only a fragment of its pathway.

reaction | equation | compartment | EC | gene rule | PMID
ATP:L-aspartate 4-phosphotransferase | ATP + L-Aspartate <=> ADP + 4-Phospho-L-aspartate | cytosol | 2.7.2.4 | 1256199_._3_._peg_._1064 or 1256199_._3_._peg_._2689 | -
L-Aspartate-4-semialdehyde:NADP+ oxidoreductase (phosphorylating) | NADPH + H+ + 4-Phospho-L-aspartate => NADP + Phosphate + L-Aspartate4-semialdehyde | cytosol | 1.2.1.11 | 1256199_._3_._peg_._2691 or 1256199_._3_._peg_._2691 | -
L-Homoserine:NAD+ oxidoreductase | NAD + L-Homoserine <=> NADH + H+ + L-Aspartate4-semialdehyde | cytosol | 1.1.1.3 | 1256199_._3_._peg_._1063 or 1256199_._3_._peg_._1063 | -
L-Homoserine:NADP+ oxidoreductase | NADP + L-Homoserine <=> NADPH + H+ + L-Aspartate4-semialdehyde | cytosol | 1.1.1.3 | 1256199_._3_._peg_._1063 or 1256199_._3_._peg_._1063 | -
ATP:(R)-glycerate 3-phosphotransferase | ATP + Glycerate <=> ADP + H+ + 3-Phosphoglycerate | cytosol | 2.7.1.31 | 1256199_._3_._peg_._138 | -
3-Phospho-D-glycerate:NAD+ 2-oxidoreductase | NAD + 3-Phosphoglycerate <=> NADH + H+ + 3-Phosphonooxypyruvate | cytosol | 1.1.1.95 | 1256199_._3_._peg_._2131 or 1256199_._3_._peg_._2381 | -
D-Glycerate:NADP+ 2-oxidoreductase | NADP + Glycerate <=> NADPH + H+ + Hydroxypyruvate | cytosol | 1.1.1.79, 1.1.1.81 | 1256199_._3_._peg_._440 or 1256199_._3_._peg_._440 | -
D-Glycerate:NAD+ 2-oxidoreductase | NAD + Glycerate <=> NADH + H+ + Hydroxypyruvate | cytosol | 1.1.1.26, 1.1.1.29, 1.1.1.81 | 1256199_._3_._peg_._440 or 1256199_._3_._peg_._440 or 1256199_._3_._peg_._440 | -
ATP:L-homoserine O-phosphotransferase | ATP + L-Homoserine <=> ADP + H+ + O-Phospho-L-homoserine | cytosol | 2.7.1.39 | 1256199_._3_._peg_._1061 | -
O-phospho-L-homoserine phosphate-lyase (adding water;L-threonine-forming) | H2O + O-Phospho-L-homoserine => Phosphate + L-Threonine | cytosol | 4.2.3.1, 4.2.99.2 | 1256199_._3_._peg_._1062 | -
L-threonine ammonia-lyase (2-oxobutanoate-forming) | L-Threonine => NH3 + 2-Oxobutyrate | cytosol | 4.3.1.19 | 1256199_._3_._peg_._2579 | -
L-Arginine:glycine amidinotransferase | Glycine + L-Arginine <=> Ornithine + Glycocyamine | cytosol | 2.1.4.1 | 1256199_._3_._peg_._289 | -
rxn12191 | NADP + Choline <=> NADPH + H+ + Betaine aldehyde | cytosol | 1.1.1.-, 1.1.1.1 | 1256199_._3_._peg_._1093 or 1256199_._3_._peg_._1433 | -
choline dehydrogenase | NAD + Choline <=> NADH + H+ + Betaine aldehyde | cytosol | 1.1.1.1 | 1256199_._3_._peg_._1093 or 1256199_._3_._peg_._1433 | -
L-cystathionine cysteine-lyase (deaminating; 2-oxobutanoate-forming) | H2O + Cystathionine => NH3 + L-Cysteine + 2-Oxobutyrate | cytosol | 4.4.1.1 | 1256199_._3_._peg_._158 or 1256199_._3_._peg_._2846 | -
L-serine hydro-lyase (adding hydrogen sulfide, L-cysteine-forming) | L-Serine + H+ + H2S <=> H2O + L-Cysteine | cytosol | 4.2.1.22 | 1256199_._3_._peg_._2845 | -
L-serine ammonia-lyase | L-Serine => NH3 + Pyruvate | cytosol | 4.2.1.13, 4.3.1.17, 4.3.1.19 | 1256199_._3_._peg_._2778 and 1256199_._3_._peg_._2779 | -
dihydrolipoylprotein:NAD+ oxidoreductase | NAD + Dihydrolipolprotein <=> NADH + H+ + Lipoylprotein | cytosol | 1.8.1.4 | 1256199_._3_._peg_._1881 or 1256199_._3_._peg_._1881 | -
5,10-Methylenetetrahydrofolate:glycine hydroxymethyltransferase | H2O + Glycine + 5-10-Methylenetetrahydrofolate <=> L-Serine + Tetrahydrofolate | cytosol | 2.1.2.1 | 1256199_._3_._peg_._1897 | -
L-serine hydro-lyase [adding 1-C-(indol-3-yl)glycerol 3-phosphate; L-tryptophan and glyceraldehyde-3-phosphate-forming] | L-Serine + Indoleglycerol phosphate => H2O + L-Tryptophan + Glyceraldehyde3-phosphate | cytosol | 4.2.1.20 | 1256199_._3_._peg_._1718 and 1256199_._3_._peg_._1719 | -
S-aminomethyldihydrolipoylprotein:(6S)-tetrahydrofolate aminomethyltransferase (ammonia-forming) | Tetrahydrofolate + S-Aminomethyldihydrolipoylprotein => NH3 + 5-10-Methylenetetrahydrofolate + Dihydrolipolprotein | cytosol | 2.1.2.10 | 1256199_._3_._peg_._1881 or 1256199_._3_._peg_._2641 | -

Genes: 1256199_._3_._peg_._2778, 1256199_._3_._peg_._2779, 1256199_._3_._peg_._1881, 1256199_._3_._peg_._1064, 1256199_._3_._peg_._2689, 1256199_._3_._peg_._138, 1256199_._3_._peg_._1897, 1256199_._3_._peg_._1063, 1256199_._3_._peg_._2691, 1256199_._3_._peg_._2579, 1256199_._3_._peg_._440, 1256199_._3_._peg_._1061, 1256199_._3_._peg_._289, 1256199_._3_._peg_._1093, 1256199_._3_._peg_._1433, 1256199_._3_._peg_._1062, 1256199_._3_._peg_._2845, 1256199_._3_._peg_._2131, 1256199_._3_._peg_._2381, 1256199_._3_._peg_._2641, 1256199_._3_._peg_._158, 1256199_._3_._peg_._2846, 1256199_._3_._peg_._1718, 1256199_._3_._peg_._1719